Bifidobacterium_SEED_model (itsamit/BovineGut): Pentose and glucuronate interconversions
Organism: an organism or community that the file does not name
5 reactions and 5 genes.
The model file names no subsystems; reactions are grouped by the subsystem or pathway that their identifiers have in BiGG, VMH, KEGG or MetaCyc, so a group may be only a fragment of its pathway.

1. ATP:D-ribulose 5-phosphotransferase (rxn01114_c0), EC 2.7.1.16, 2.7.1.47
   ATP + D-Ribulose <-> ADP + H+ + D-Ribulose5-phosphate  (cytosol_0)
   Genes: fig|6666666.1104739.peg.639

2. D xylose aldose ketose isomerase (rxn01044_c0), EC 5.3.1.5
   Xylose <-> D-Lyxulose  (cytosol_0)
   Genes: fig|6666666.1104739.peg.1931

3. UTP:alpha-D-glucose-1-phosphate uridylyltransferase (rxn00213_c0), EC 2.7.7.9
   UTP + Glucose-1-phosphate <-> PPi + UDP-glucose  (cytosol_0)
   Genes: fig|6666666.1104739.peg.411

4. UDP glucose NAD plus 6 oxidoreductase (rxn00211_c0), EC 1.1.1.22
   H2O + 2 NAD + UDP-glucose <-> 2 NADH + 3 H+ + UDPglucuronate  (cytosol_0)
   Genes: fig|6666666.1104739.peg.1449

5. L xylulose 1 phosphate glycolaldehyde lyase glycerone phosphate forming (rxn01308_c0), EC 4.1.2.19
   L-Xylulose 1-phosphate <-> Glycerone-phosphate + Glycolaldehyde  (cytosol_0)
   Genes: fig|6666666.1104739.peg.157

Genes: fig|6666666.1104739.peg.1449, fig|6666666.1104739.peg.639, fig|6666666.1104739.peg.1931, fig|6666666.1104739.peg.411, fig|6666666.1104739.peg.157